Pathway: Homologous recombination - Flavobacterium psychrophilum Z2
KEGG pathway fpsz03440
Organism: Flavobacterium psychrophilum Z2 (Prokaryotes > Bacteria > Bacteroidota > Flavobacterium)
The steps and any description are KEGG's general ones. This genome's genes are matched to them by orthology.
Class: Genetic Information Processing > Replication and repair

Homologous recombination (HR) is essential for the accurate repair of DNA double-strand breaks (DSBs), potentially lethal lesions. HR takes place in the late S-G2 phase of the cell cycle and involves the generation of a single-stranded region of DNA, followed by strand invasion, formation of a Holliday junction, DNA synthesis using the intact strand as a template, branch migration and resolution. It is investigated that RecA/Rad51 family proteins play a central role. The breast cancer susceptibility protein Brca2 and the RecQ helicase BLM (Bloom syndrome mutated) are tumor suppressors that maintain genome integrity, at least in part, through HR.

Genes
* AMR72_11645: recombinase RecJ [K07462; EC 3.1.-.-]
* AMR72_09565: single-stranded DNA-binding protein [K03111]
* AMR72_11970: single-stranded DNA-binding protein [K03111]
* AMR72_15190: hypothetical protein [K03111]
* AMR72_14410: DNA recombination protein RecF [K03629]
* AMR72_10695: DNA recombination protein RecO [K03584]
* AMR72_13820: recombinase RecR [K06187]
* AMR72_09860: recombinase RecA [K03553]
* AMR72_07820: DNA polymerase I [K02335; EC 2.7.7.7]
* AMR72_07660: ATP-dependent DNA helicase RuvA [K03550]
* AMR72_07700: ATP-dependent DNA helicase RuvB [K03551; EC 5.6.2.4]
* AMR72_07950: crossover junction endodeoxyribonuclease RuvC [K01159; EC 3.1.21.10]
* AMR72_17985: ATP-dependent DNA helicase [K03655; EC 5.6.2.4]
* AMR72_08000: DNA polymerase III subunit alpha [K02337; EC 2.7.7.7]
* AMR72_02165: DNA polymerase III subunit beta [K02338; EC 2.7.7.7]
* AMR72_00885: DNA polymerase III subunit gamma/tau [K02343; EC 2.7.7.7]
* AMR72_00760: DNA polymerase III subunit delta [K02340; EC 2.7.7.7]
* AMR72_10270: DNA polymerase III subunit delta' [K02341; EC 2.7.7.7]
* AMR72_14835: DNA polymerase III subunit epsilon [K02342; EC 2.7.7.7]
* AMR72_16950: exonuclease [K02342; EC 2.7.7.7]
* AMR72_15100: DNA polymerase III subunit epsilon [K02342; EC 2.7.7.7]
* AMR72_01500: DNA polymerase III subunit epsilon [K02342; EC 2.7.7.7]
* AMR72_15365: DNA polymerase III subunit epsilon [K02342; EC 2.7.7.7]
* AMR72_06490: DNA polymerase III subunit epsilon [K02342; EC 2.7.7.7]
* AMR72_16815: primosomal protein N' [K04066; EC 5.6.2.4]
